One subsystem of Lactobacillus reuteri strain 114q (Tjmoutinho/Lactobacillus), a genome-scale metabolic model of Limosilactobacillus reuteri: 3 reactions and 2 genes.
The model file names no subsystems; reactions are grouped by the subsystem or pathway that their identifiers have in BiGG, VMH, KEGG or MetaCyc, so a group may be only a fragment of its pathway.

reaction | equation | compartment | EC | gene rule | PMID
rxn03366 | H2O + NADP + 5-(2'-Formylethyl)-4,6-dihydroxypicolinate <=> NADPH + 2 H+ + 5-(2'-Carboxyethyl)-4,6-dihydroxypicolinate | cytosol | 1.2.1.- | 1598_._327_._peg_._981 | -
rxn03365 | H2O + NAD + 5-(2'-Formylethyl)-4,6-dihydroxypicolinate <=> NADH + 2 H+ + 5-(2'-Carboxyethyl)-4,6-dihydroxypicolinate | cytosol | 1.2.1.- | 1598_._327_._peg_._981 | -
Indole-3-acetamide amidohydrolase | H2O + Indole-3-acetamide => NH3 + Indoleacetate | cytosol | 3.5.1.4 | 1598_._327_._peg_._2232 | -

Genes: 1598_._327_._peg_._981, 1598_._327_._peg_._2232

Subsystem: Tryptophan metabolism